C5-branched dibasic acid metabolism in Saccharomyces cerevisiae S288C
Subsystem of The Consensus Genome-Scale Metabolic Model of Yeast (vttresearch/Comp2GPR), a genome-scale metabolic model of Saccharomyces cerevisiae S288C. It holds 5 reactions and 4 genes.

1. itaconate-CoA ligase (ADP-forming) (r_0668), EC 6.2.1.5
   ATP + coenzyme A + itaconate ⇌ ADP + itaconyl-CoA + phosphate  (mitochondrion)
   Genes: LSC2 [YGR244C] and LSC1 [YOR142W]
   Evidence: PMID 9874242

2. spontaneous cis-aconitate(3-) to trans-aconitate (r_1008)
   cis-aconitate ⇌ trans-aconitate  (mitochondrion)
   Evidence: PMID 11329290

3. spontaneous cis-aconitate(3-) to trans-aconitate (r_1009)
   cis-aconitate ⇌ trans-aconitate  (cytoplasm)
   Evidence: PMID 11329290

4. trans-aconitate 3-methyltransferase (r_1046), EC 2.1.1.145
   S-adenosyl-L-methionine + trans-aconitate → (2E)-3-(methoxycarbonyl)pent-2-enedioic acid + S-adenosyl-L-homocysteine  (cytoplasm)
   Genes: TMT1 [YER175C]
   Evidence: PMID 15147181

5. 4-hydroxy-4-methyl-2-oxoglutarate pyruvate-lyase (pyruvate-forming) (r_4184), EC 4.1.3.17, 4.1.1.3
   4-hydroxy-4-methyl-2-oxoglutarate ⇌ 2 pyruvate  (cytoplasm)
   Genes: YER010C
   Note: added after new annotation (PR #142)